Transport, Inner Membrane in an organism or community that the file does not name (part 3 of 3)
Subsystem of SRR9220722.asm1 (Gibbons-Lab/2021_microbiome_course_data), a genome-scale metabolic model of an organism or community that the file does not name. It holds 401 reactions and 327 genes.
The model file names no subsystems; reactions are grouped by the subsystem or pathway that their identifiers have in BiGG, VMH, KEGG or MetaCyc, so a group may be only a fragment of its pathway.

reaction | equation | compartment | EC | gene rule | PMID
Pantothenate sodium symporter (periplasm) | Sodium [periplasm] + (R)-Pantothenate [periplasm] => Sodium [cytosol] + (R)-Pantothenate [cytosol] | several | - | k141_128_234 | -
Propanal transport via channel (periplasm) | Propanal [cytosol] <=> Propanal [periplasm] | several | - | - | -
H+/Propionate symporter (periplasm) | H+ [periplasm] + Propionate (n-C3:0) [periplasm] => H+ [cytosol] + Propionate (n-C3:0) [cytosol] | several | - | k141_174_132 | -
Na+/Propionate symporter (periplasm) | Sodium [periplasm] + Propionate (n-C3:0) [periplasm] => Sodium [cytosol] + Propionate (n-C3:0) [cytosol] | several | - | k141_174_132 or k141_177_60 | -
3-phenylpropionate transport via proton symport, reversible (periplasm) | H+ [periplasm] + Phenylpropanoate [periplasm] => H+ [cytosol] + Phenylpropanoate [cytosol] | several | - | k141_1_88 | -
L-Prolinylglycine (Pro-Gly) transport via ABC system (periplasm) | ATP [cytosol] + H2O [cytosol] + L-Prolinylglycine [periplasm] => ADP [cytosol] + H+ [cytosol] + Phosphate [cytosol] + L-Prolinylglycine [cytosol] | several | - | k141_20_24 and k141_20_25 and k141_20_26 and k141_20_27 and k141_20_28 | -
L-proline transport via ABC system (periplasm) | ATP [cytosol] + H2O [cytosol] + L-Proline [periplasm] => ADP [cytosol] + H+ [cytosol] + Phosphate [cytosol] + L-Proline [cytosol] | several | - | k141_96_318 or (k141_222_120 and k141_222_121) or (k141_96_316 and k141_96_317 and k141_96_318) or (k141_105_161 and k141_59_100 and k141_59_98 and k141_59_99) or (k141_128_245 and k141_128_246 and k141_128_247 and k141_128_248) | -
L-proline reversible transport via proton symport (periplasm) | H+ [periplasm] + L-Proline [periplasm] => H+ [cytosol] + L-Proline [cytosol] | several | - | k141_105_93 or k141_174_93 | -
Na+/Proline-L symporter (periplasm) | Sodium [periplasm] + L-Proline [periplasm] => Sodium [cytosol] + L-Proline [cytosol] | several | - | k141_177_60 | -
Pseudouridine transport via permease | Pseudouridine [periplasm] => Pseudouridine [cytosol] | several | - | k141_222_86 | -
Putrescine transport via ABC system (periplasm) | ATP [cytosol] + H2O [cytosol] + Putrescine [periplasm] => ADP [cytosol] + H+ [cytosol] + Phosphate [cytosol] + Putrescine [cytosol] | several | 3.6.3.31 | k141_29_129 or (k141_229_57 and k141_34_3) or (k141_29_128 and k141_29_129) or (k141_29_128 and k141_29_129 and k141_29_131) or (k141_229_55 and k141_229_56 and k141_229_57 and k141_229_58) or (k141_29_128 and k141_29_129 and k141_29_130 and k141_29_131) or (k141_34_2 and k141_34_3 and k141_63_28 and k141_63_29) | -
Putrescine/ornithine antiporter (periplasm) | Ornithine [cytosol] + Putrescine [periplasm] <=> Ornithine [periplasm] + Putrescine [cytosol] | several | - | k141_174_88 | -
Arginine/ornithine antiporter (periplasm) | L-Arginine [periplasm] + Ornithine [cytosol] <=> L-Arginine [cytosol] + Ornithine [periplasm] | several | - | k141_19_7 | -
Arginine/agmatine antiport (periplasm) | Agmatine [cytosol] + L-Arginine [periplasm] <=> Agmatine [periplasm] + L-Arginine [cytosol] | several | - | k141_174_88 | -
L-arginine transport out via proton antiport (cytoplasm to periplasm) | L-Arginine [cytosol] + H+ [periplasm] => L-Arginine [periplasm] + H+ [cytosol] | several | - | k141_96_61 | -
L-arginine transport via ABC system (periplasm) | L-Arginine [periplasm] + ATP [cytosol] + H2O [cytosol] => ADP [cytosol] + L-Arginine [cytosol] + H+ [cytosol] + Phosphate [cytosol] | several | 3.6.3.21 | (k141_128_248 and k141_166_302) or (k141_159_167 and k141_159_168 and k141_159_169) or (k141_128_245 and k141_128_246 and k141_128_247 and k141_128_248) or (k141_159_165 and k141_159_167 and k141_159_168 and k141_159_169) or (k141_229_65 and k141_229_66 and k141_229_67 and k141_229_68) or (k141_229_64 and k141_229_65 and k141_229_66 and k141_229_67 and k141_229_68) | -
L lysine transport in via proton symport  periplasm | L-Arginine [periplasm] + H+ [periplasm] => L-Arginine [cytosol] + H+ [cytosol] | several | - | k141_222_94 | -
Ornithine transport via ABC system (periplasm) | ATP [cytosol] + H2O [cytosol] + Ornithine [periplasm] => ADP [cytosol] + H+ [cytosol] + Ornithine [cytosol] + Phosphate [cytosol] | several | 3.6.3.21 | (k141_159_167 and k141_159_168 and k141_159_169) or (k141_159_165 and k141_159_167 and k141_159_168 and k141_159_169) or (k141_159_167 and k141_159_168 and k141_159_169 and k141_229_64) | -
Putrescine transport in via proton symport | H+ [periplasm] + Putrescine [periplasm] => H+ [cytosol] + Putrescine [cytosol] | several | - | k141_106_13 or k141_174_88 or k141_29_45 | -
Pyridoxamine import | Pyridoxamine [periplasm] => Pyridoxamine [cytosol] | several | - | - | -
Pyridoxine import | Pyridoxine [periplasm] => Pyridoxine [cytosol] | several | - | - | -
Pyridoxal import | Pyridoxal [periplasm] => Pyridoxal [cytosol] | several | - | - | -
Pyruvate reversible transport via proton symport (periplasm) | H+ [periplasm] + Pyruvate [periplasm] => H+ [cytosol] + Pyruvate [cytosol] | several | - | k141_174_132 | -
Pyruvate transport via sodium symport | Sodium [periplasm] + Pyruvate [periplasm] => Sodium [cytosol] + Pyruvate [cytosol] | several | - | k141_174_132 | -
P methyltoluene passive diffusion | P-methyltoluene [periplasm] => P-methyltoluene [cytosol] | several | - | - | -
Quinateproton symport transport | H+ [periplasm] + Quinate [periplasm] => H+ [cytosol] + Quinate [cytosol] | several | - | k141_166_374 | -
D-ribose transport via ABC system (periplasm) | ATP [cytosol] + H2O [cytosol] + D-Ribose [periplasm] => ADP [cytosol] + H+ [cytosol] + Phosphate [cytosol] + D-Ribose [cytosol] | several | 3.6.3.17 | k141_222_101 or (k141_122_83 and k141_122_84 and k141_122_85) or (k141_122_85 and k141_122_86 and k141_1_99) or (k141_122_85 and k141_122_86 and k141_222_101) or (k141_47_42 and k141_47_43 and k141_47_45) or (k141_47_43 and k141_47_44 and k141_47_45) or (k141_122_83 and k141_122_84 and k141_122_85 and k141_122_86) or (k141_47_42 and k141_47_43 and k141_47_44 and k141_47_45) | -
L-rhamnose transport via proton symport (periplasm) | H+ [periplasm] + L-Rhamnose [periplasm] => H+ [cytosol] + L-Rhamnose [cytosol] | several | - | k141_172_36 | -
Salmochelin S4 transport via ABC system periplasm | ATP [cytosol] + H2O [cytosol] + Salmochelin-S4 [cytosol] => ADP [cytosol] + H+ [cytosol] + Phosphate [cytosol] + Salmochelin-S4 [periplasm] | several | - | k141_105_45 or k141_229_116 | -
Shikimate transport in via proton symport (periplasm) | H+ [periplasm] + Shikimate [periplasm] => H+ [cytosol] + Shikimate [cytosol] | several | - | k141_166_374 or k141_96_7 | -
Sulfite transport via ABC system (periplasm) | ATP [cytosol] + H2O [cytosol] + Sulfite [periplasm] => ADP [cytosol] + H+ [cytosol] + Phosphate [cytosol] + Sulfite [cytosol] | several | - | k141_159_76 and k141_159_77 and k141_159_78 and k141_172_84 | -
Sulfate transport via sodium symport | Sodium [periplasm] + Sulfate [periplasm] => Sodium [cytosol] + Sulfate [cytosol] | several | - | k141_159_183 | -
Sulfoacetate transport via ABC system (periplasm) | ATP [cytosol] + H2O [cytosol] + Sulfoacetate [periplasm] => ADP [cytosol] + H+ [cytosol] + Phosphate [cytosol] + Sulfoacetate [cytosol] | several | - | k141_105_125 or k141_177_124 or (k141_105_124 and k141_105_125) or (k141_177_124 and k141_177_127) or (k141_105_124 and k141_105_125 and k141_105_126) or (k141_177_124 and k141_177_126 and k141_177_127) | -
D-tartrate transport via proton symport (3 H) (periplasm) | 3 H+ [periplasm] + D-tartrate [periplasm] => 3 H+ [cytosol] + D-tartrate [cytosol] | several | - | k141_174_80 | -
Taurine transport via ABC system (periplasm) | ATP [cytosol] + H2O [cytosol] + Taurine [periplasm] => ADP [cytosol] + H+ [cytosol] + Phosphate [cytosol] + Taurine [cytosol] | several | 3.6.3.36 | k141_105_125 or (k141_105_124 and k141_105_125) or (k141_105_124 and k141_105_125 and k141_105_126) or (k141_177_124 and k141_177_126 and k141_177_127) | -
Thiocyanate transport via diffusion  periplasm to periplasm | Thiocyanate [periplasm] <=> Thiocyanate [cytosol] | several | - | none (spontaneous) | -
Thymidine transport in via proton symport (periplasm) | H+ [periplasm] + Thymidine [periplasm] => H+ [cytosol] + Thymidine [cytosol] | several | - | k141_159_97 or k141_96_11 | -
Thiamine transport via ABC system (periplasm) | ATP [cytosol] + H2O [cytosol] + Thiamin [periplasm] => ADP [cytosol] + H+ [cytosol] + Phosphate [cytosol] + Thiamin [cytosol] | several | - | k141_169_232 and k141_169_233 and k141_169_234 | -
Thymine transport out via proton antiport  periplasm | H+ [periplasm] + Thymine [periplasm] => H+ [cytosol] + Thymine [cytosol] | several | - | k141_190_2 | -
Trinitrotoluene transport via diffusion  periplasm to cytosol  irreversible | 2 4 6 Trinitrotoluene [periplasm] => 2 4 6 Trinitrotoluene [cytosol] | several | - | - | -
Tetracycline transport | H+ [periplasm] + Tetracycline [periplasm] => H+ [cytosol] + Tetracycline [cytosol] | several | - | - | -
Uric acid transporter | H+ [periplasm] + Urate [periplasm] => H+ [cytosol] + Urate [cytosol] | several | - | k141_96_98 | -
Uracil transport in via proton symport (periplasm) | H+ [periplasm] + Uracil [periplasm] => H+ [cytosol] + Uracil [cytosol] | several | - | k141_127_3 or k141_159_11 or k141_177_70 or k141_96_98 | -
Urea transport via facilitate diffusion (periplasm) | Urea [periplasm] <=> Urea [cytosol] | several | - | k141_172_94 | -
Uridine transport in via proton symport (periplasm) | H+ [periplasm] + Uridine [periplasm] => H+ [cytosol] + Uridine [cytosol] | several | - | k141_159_97 or k141_96_11 | -
Xanthine transport in via proton symport (periplasm) | H+ [periplasm] + Xanthine [periplasm] => H+ [cytosol] + Xanthine [cytosol] | several | - | k141_127_3 or k141_159_11 or k141_96_103 or k141_96_98 | -
Xanthosine transport via proton symport (periplasm) | H+ [periplasm] + Xanthosine [periplasm] => H+ [cytosol] + Xanthosine [cytosol] | several | - | k141_96_11 | -
L-xylulose transport in via proton symport (periplasm) | H+ [periplasm] + L-Xylulose [periplasm] => H+ [cytosol] + L-Xylulose [cytosol] | several | - | k141_158_32 and k141_158_33 and k141_158_34 | -
D-xylose transport via ABC system (periplasm) | ATP [cytosol] + H2O [cytosol] + D-Xylose [periplasm] => ADP [cytosol] + H+ [cytosol] + Phosphate [cytosol] + D-Xylose [cytosol] | several | - | k141_158_21 and k141_158_22 and k141_158_23 | -
D-xylose transport in via proton symport (periplasm) | H+ [periplasm] + D-Xylose [periplasm] => H+ [cytosol] + D-Xylose [cytosol] | several | - | k141_44_2 or k141_96_159 or k141_96_35 | -
4-hydroxybenzoate transport out via antiporter | 4-Hydroxybenzoate [cytosol] + H+ [periplasm] => 4-Hydroxybenzoate [periplasm] + H+ [cytosol] | several | - | k141_128_217 and k141_128_218 | -
UHBZ1t LPAREN pp RPAREN | 4-Hydroxybenzoate [periplasm] + H+ [periplasm] => 4-Hydroxybenzoate [cytosol] + H+ [cytosol] | several | - | k141_105_134 | -
Autoinducer-2 ABC transporter | ATP [cytosol] + H2O [cytosol] + (2R,4S)-2-methyl-2,3,3,4-tetrahydroxytetrahydrofuran [periplasm] => ADP [cytosol] + H+ [cytosol] + (2R,4S)-2-methyl-2,3,3,4-tetrahydroxytetrahydrofuran [cytosol] + Phosphate [cytosol] | several | - | k141_150_31 and k141_150_32 and k141_150_33 and k141_150_34 | -
Quorum signal AI-2 exporter | (2R,4S)-2-methyl-2,3,3,4-tetrahydroxytetrahydrofuran [cytosol] => (2R,4S)-2-methyl-2,3,3,4-tetrahydroxytetrahydrofuran [periplasm] | several | - | k141_19_11 | -
L-alanine transport via ABC system (periplasm) | L-Alanine [periplasm] + ATP [cytosol] + H2O [cytosol] => ADP [cytosol] + L-Alanine [cytosol] + H+ [cytosol] + Phosphate [cytosol] | several | - | (k141_105_161 and k141_59_100 and k141_59_98 and k141_59_99) or (k141_59_100 and k141_59_94 and k141_59_97 and k141_59_98 and k141_59_99) or (k141_59_100 and k141_59_96 and k141_59_97 and k141_59_98 and k141_59_99) | -
L-alanine export via facilited diffusion | L-Alanine [cytosol] => L-Alanine [periplasm] | several | - | k141_96_328 | -
L-alanine transport in via proton symport (periplasm) | L-Alanine [periplasm] + H+ [periplasm] => L-Alanine [cytosol] + H+ [cytosol] | several | - | k141_174_72 or k141_187_51 or k141_47_62 | -
L-alanine transport in via sodium symport (periplasm) | L-Alanine [periplasm] + Sodium [periplasm] => L-Alanine [cytosol] + Sodium [cytosol] | several | - | k141_169_174 | -
L-arabinose transport via ABC system (periplasm) | L-Arabinose [periplasm] + ATP [cytosol] + H2O [cytosol] => ADP [cytosol] + L-Arabinose [cytosol] + H+ [cytosol] + Phosphate [cytosol] | several | 3.6.3.17 | k141_166_286 and k141_166_287 and k141_166_288 | -
L-arabinose transport via proton antiport (periplasm) | L-Arabinose [cytosol] + H+ [periplasm] => L-Arabinose [periplasm] + H+ [cytosol] | several | - | k141_150_19 | -
L-arabinose transport via proton symport (periplasm) | L-Arabinose [periplasm] + H+ [periplasm] => L-Arabinose [cytosol] + H+ [cytosol] | several | - | k141_96_159 | -
Lysine/Cadaverine antiporter (periplasm) | 1,5-Diaminopentane [cytosol] + H+ [periplasm] + L-Lysine [periplasm] => 1,5-Diaminopentane [periplasm] + H+ [cytosol] + L-Lysine [cytosol] | several | - | k141_174_70 | -
L-lysine transport out via proton antiport (cytoplasm to periplasm) | H+ [periplasm] + L-Lysine [cytosol] => H+ [cytosol] + L-Lysine [periplasm] | several | - | k141_229_79 or k141_96_61 | -
L-lysine transport via ABC system (periplasm) | ATP [cytosol] + H2O [cytosol] + L-Lysine [periplasm] => ADP [cytosol] + H+ [cytosol] + L-Lysine [cytosol] + Phosphate [cytosol] | several | 3.6.3.21 | (k141_128_248 and k141_166_302) or (k141_159_167 and k141_159_168 and k141_159_169) or (k141_128_248 and k141_159_165 and k141_159_167 and k141_229_65) or (k141_159_165 and k141_159_167 and k141_159_168 and k141_159_169) or (k141_159_167 and k141_159_168 and k141_159_169 and k141_229_64) | -
L-lysine transport in via proton symport (periplasm) | H+ [periplasm] + L-Lysine [periplasm] => H+ [cytosol] + L-Lysine [cytosol] | several | - | k141_222_94 | -
Cadmium (Cd+2) transport out via proton antiport (periplasm) | Cadmium [cytosol] + H+ [periplasm] + Potassium [periplasm] => Cadmium [periplasm] + H+ [cytosol] + Potassium [cytosol] | several | - | k141_109_13 or k141_57_54 or (k141_109_13 and k141_172_81) | -
Ammonium transport out via K+ antiport (periplasm) | Potassium [cytosol] + Ammonium [periplasm] => Potassium [periplasm] + Ammonium [cytosol] | several | - | k141_105_42 | -
Cobalt transport out via proton antiporter (periplasm) | Co2+ [cytosol] + H+ [periplasm] + Potassium [periplasm] => Co2+ [periplasm] + H+ [cytosol] + Potassium [cytosol] | several | - | k141_109_13 or k141_57_54 or (k141_109_13 and k141_172_81) | -
Iron(II) transport out via antiport (periplasm) | Fe2+ [cytosol] + H+ [periplasm] + Potassium [periplasm] => Fe2+ [periplasm] + H+ [cytosol] + Potassium [cytosol] | several | - | k141_109_13 or (k141_109_13 and k141_172_81) | -
Iron (II) transport via ABC system (GTP) (periplasm) | Fe2+ [periplasm] + GTP [cytosol] + H2O [cytosol] => Fe2+ [cytosol] + GDP [cytosol] + H+ [cytosol] + Phosphate [cytosol] | several | - | k141_59_148 | -
H+/K+ gastric/non-gastric P-ATPase and ABC ATPase (periplasm) | ATP [cytosol] + H2O [cytosol] + Potassium [periplasm] => ADP [cytosol] + H+ [periplasm] + Potassium [cytosol] + Phosphate [cytosol] | several | 3.6.3.10, 3.6.3.12 | k141_57_107 and k141_57_108 and k141_57_109 | -
Nickel transport out via antiport (periplasm) | H+ [periplasm] + Potassium [periplasm] + Nickel [cytosol] => H+ [cytosol] + Potassium [cytosol] + Nickel [periplasm] | several | - | k141_109_13 or k141_57_54 or (k141_109_13 and k141_172_81) | -
Zinc transport out via antiport (periplasm) | H+ [periplasm] + Potassium [periplasm] + Zinc [cytosol] => H+ [cytosol] + Potassium [cytosol] + Zinc [periplasm] | several | - | k141_109_13 or k141_57_54 or (k141_109_13 and k141_172_81) | -
Choline transport via ABC system (periplasm) | ATP [cytosol] + Choline [periplasm] + H2O [cytosol] => ADP [cytosol] + Choline [cytosol] + H+ [cytosol] + Phosphate [cytosol] | several | - | (k141_222_120 and k141_222_121) or (k141_96_317 and k141_96_318) or (k141_222_119 and k141_222_120 and k141_222_121) or (k141_222_118 and k141_222_119 and k141_222_120 and k141_222_121) | -
Choline transport via proton antiport (periplasm) | Choline [cytosol] + H+ [periplasm] => Choline [periplasm] + H+ [cytosol] | several | - | k141_166_320 | -
Choline transport via proton symport (periplasm) | Choline [periplasm] + H+ [periplasm] => Choline [cytosol] + H+ [cytosol] | several | - | k141_105_175 or k141_166_189 | -
Choline  sodium cotransport | Choline [periplasm] + Sodium [periplasm] => Choline [cytosol] + Sodium [cytosol] | several | - | k141_84_16 | -
D-carnitine transport via ABC system (periplasm) | ATP [cytosol] + D-Carnitine [periplasm] + H2O [cytosol] => ADP [cytosol] + D-Carnitine [cytosol] + H+ [cytosol] + Phosphate [cytosol] | several | - | k141_96_316 and k141_96_317 and k141_96_318 | -
L-carnitine/D-carnitine antiporter (periplasm) | D-Carnitine [cytosol] + L-Carnitine [periplasm] => D-Carnitine [periplasm] + L-Carnitine [cytosol] | several | - | k141_169_207 | -
D-carnitine outward transport (H+ antiport) | D-Carnitine [periplasm] + H+ [periplasm] => D-Carnitine [cytosol] + H+ [cytosol] | several | - | k141_174_93 | -
Chromate transport via ABC system (periplasm) | ATP [cytosol] + Chromate [periplasm] + H2O [cytosol] => ADP [cytosol] + Chromate [cytosol] + H+ [cytosol] + Phosphate [cytosol] | several | - | k141_159_76 and k141_159_77 and k141_159_78 and k141_172_84 | -
Chromate transport out via proton antiport (cytoplasm to periplasm) | Chromate [cytosol] + H+ [periplasm] => Chromate [periplasm] + H+ [cytosol] | several | - | - | -
L-cysteine export via ABC system (cytoplasm to periplasm) | ATP [cytosol] + L-Cysteine [cytosol] + H2O [cytosol] => ADP [cytosol] + L-Cysteine [periplasm] + H+ [cytosol] + Phosphate [cytosol] | several | 3.6.3.21 | k141_229_90 and k141_229_91 | -
L-cysteine uptake via ABC system (periplasm) | ATP [cytosol] + L-Cysteine [periplasm] + H2O [cytosol] => ADP [cytosol] + L-Cysteine [cytosol] + H+ [cytosol] + Phosphate [cytosol] | several | 3.6.3.21 | k141_166_301 and k141_166_302 and k141_166_304 | -
L-cysteine export via facilitated transport | L-Cysteine [cytosol] => L-Cysteine [periplasm] | several | - | k141_150_14 or k141_18_10 | -
D-arabinose transport via ABC system (periplasm) | D Arabinose [periplasm] + ATP [cytosol] + H2O [cytosol] => ADP [cytosol] + D Arabinose [cytosol] + H+ [cytosol] + Phosphate [cytosol] | several | - | k141_166_286 and k141_166_287 and k141_166_288 | -
D-arabinose transport via proton antiport (periplasm) | D Arabinose [cytosol] + H+ [periplasm] => D Arabinose [periplasm] + H+ [cytosol] | several | - | k141_150_19 | -
D-arabinose transport via proton symport (periplasm) | D Arabinose [periplasm] + H+ [periplasm] => D Arabinose [cytosol] + H+ [cytosol] | several | - | k141_96_159 | -
Formate transport via proton symport (uptake only, periplasm) | Formate [periplasm] + H+ [periplasm] => Formate [cytosol] + H+ [cytosol] | several | - | k141_159_129 or k141_159_16 or k141_229_106 | -
Formate transport via diffusion (cytoplasm to periplasm) | Formate [cytosol] => Formate [periplasm] | several | - | k141_159_16 or k141_229_106 | -
Oxalate:Formate antiporter (periplasm) | Formate [cytosol] + Oxalate [periplasm] <=> Formate [periplasm] + Oxalate [cytosol] | several | - | k141_158_2 | -
Glycine betaine transport via ABC system (periplasm) | ATP [cytosol] + Glycine betaine [periplasm] + H2O [cytosol] => ADP [cytosol] + Glycine betaine [cytosol] + H+ [cytosol] + Phosphate [cytosol] | several | - | (k141_222_120 and k141_222_121) or (k141_96_317 and k141_96_318) or (k141_222_119 and k141_222_120 and k141_222_121) or (k141_96_316 and k141_96_317 and k141_96_318) or (k141_222_118 and k141_222_119 and k141_222_120 and k141_222_121) | -
Glycine betaine transport via proton antiport (periplasm) | Glycine betaine [cytosol] + H+ [periplasm] => Glycine betaine [periplasm] + H+ [cytosol] | several | - | k141_166_320 | -
Glycine betaine transport via proton symport (periplasm) | Glycine betaine [periplasm] + H+ [periplasm] => Glycine betaine [cytosol] + H+ [cytosol] | several | - | k141_166_189 or k141_174_93 | -
Betaine transport  sodium symport | Glycine betaine [periplasm] + Sodium [periplasm] => Glycine betaine [cytosol] + Sodium [cytosol] | several | - | k141_84_16 | -
Glycine transport in via proton symport (periplasm) | Glycine [periplasm] + H+ [periplasm] => Glycine [cytosol] + H+ [cytosol] | several | - | k141_166_189 or k141_187_51 or k141_47_62 | -
Glycine transport via facillitated diffusion | Glycine [cytosol] <=> Glycine [periplasm] | several | - | k141_172_94 | -
Glycine transport in via sodium symport (periplasm) | Glycine [periplasm] + Sodium [periplasm] => Glycine [cytosol] + Sodium [cytosol] | several | - | k141_169_174 | -
Guanosine transport in via proton symport (periplasm) | Guanosine [periplasm] + H+ [periplasm] => Guanosine [cytosol] + H+ [cytosol] | several | - | k141_96_11 | -
Guanosine transport out via proton antiport (periplasm) | Guanosine [cytosol] + H+ [periplasm] => Guanosine [periplasm] + H+ [cytosol] | several | - | k141_44_13 | -
Glutathione export via ABC system (cytoplasm to periplasm) | ATP [cytosol] + Reduced glutathione [cytosol] + H2O [cytosol] => ADP [cytosol] + Reduced glutathione [periplasm] + H+ [cytosol] + Phosphate [cytosol] | several | - | k141_105_44 or (k141_229_90 and k141_229_91) | -
Reduced glutathione via ABC system (periplasm) | ATP [cytosol] + Reduced glutathione [periplasm] + H2O [cytosol] => ADP [cytosol] + Reduced glutathione [cytosol] + H+ [cytosol] + Phosphate [cytosol] | several | - | k141_229_28 and k141_229_29 and k141_229_30 and k141_229_31 | -
L-isoleucine transport via ABC system (periplasm) | ATP [cytosol] + H2O [cytosol] + L-Isoleucine [periplasm] => ADP [cytosol] + H+ [cytosol] + L-Isoleucine [cytosol] + Phosphate [cytosol] | several | - | (k141_128_245 and k141_128_246 and k141_128_247 and k141_128_248) or (k141_59_100 and k141_59_94 and k141_59_98 and k141_59_99) or (k141_59_100 and k141_59_94 and k141_59_97 and k141_59_98 and k141_59_99) or (k141_59_100 and k141_59_96 and k141_59_97 and k141_59_98 and k141_59_99) | -
L-isoleucine transport out via proton antiport (periplasm) | H+ [periplasm] + L-Isoleucine [cytosol] => H+ [cytosol] + L-Isoleucine [periplasm] | several | - | k141_174_62 | -
L-isoleucine reversible transport via proton symport (periplasm) | H+ [periplasm] + L-Isoleucine [periplasm] => H+ [cytosol] + L-Isoleucine [cytosol] | several | - | k141_105_94 | -
Inosine transport in via proton symport (periplasm) | H+ [periplasm] + Inosine [periplasm] => H+ [cytosol] + Inosine [cytosol] | several | - | k141_159_97 or k141_96_11 | -
Inosine transport out via proton antiport (perisplasm) | H+ [periplasm] + Inosine [cytosol] => H+ [cytosol] + Inosine [periplasm] | several | - | k141_44_13 | -
Lactose transport via proton aniport (periplasm) | H+ [periplasm] + Lactose [cytosol] => H+ [cytosol] + Lactose [periplasm] | several | - | k141_150_19 or k141_222_80 | -
Lactose transport via proton symport (periplasm) | H+ [periplasm] + Lactose [periplasm] => H+ [cytosol] + Lactose [cytosol] | several | - | k141_105_144 | -
L-leucine transport via ABC system (periplasm) | ATP [cytosol] + H2O [cytosol] + L-Leucine [periplasm] => ADP [cytosol] + H+ [cytosol] + L-Leucine [cytosol] + Phosphate [cytosol] | several | - | (k141_105_161 and k141_59_100 and k141_59_98 and k141_59_99) or (k141_128_245 and k141_128_246 and k141_128_247 and k141_128_248) or (k141_59_100 and k141_59_94 and k141_59_98 and k141_59_99) or (k141_59_100 and k141_59_97 and k141_59_98 and k141_59_99) or (k141_59_100 and k141_59_94 and k141_59_97 and k141_59_98 and k141_59_99) or (k141_59_100 and k141_59_96 and k141_59_97 and k141_59_98 and k141_59_99) | -
L-leucine transport out via proton antiport (periplasm) | H+ [periplasm] + L-Leucine [cytosol] => H+ [cytosol] + L-Leucine [periplasm] | several | - | k141_166_185 or k141_174_62 | -
L-leucine reversible transport via proton symport (periplasm) | H+ [periplasm] + L-Leucine [periplasm] => H+ [cytosol] + L-Leucine [cytosol] | several | - | k141_105_94 | -
Melibiose transport in via symport (periplasm) | H+ [periplasm] + Melibiose [periplasm] => H+ [cytosol] + Melibiose [cytosol] | several | - | k141_105_144 or k141_174_83 | -
Melibiose transport in via antiport (periplasm) | H+ [periplasm] + Melibiose [cytosol] => H+ [cytosol] + Melibiose [periplasm] | several | - | k141_150_19 | -
L-methionine transport via ABC system (periplasm) | ATP [cytosol] + H2O [cytosol] + L-Methionine [periplasm] => ADP [cytosol] + H+ [cytosol] + L-Methionine [cytosol] + Phosphate [cytosol] | several | - | (k141_169_361 and k141_169_362) or (k141_169_360 and k141_169_361 and k141_169_362) or (k141_128_245 and k141_128_246 and k141_128_247 and k141_128_248) | -
L-methionine tranport out via proton antiport (periplasm) | H+ [periplasm] + L-Methionine [cytosol] => H+ [cytosol] + L-Methionine [periplasm] | several | - | k141_166_185 or k141_174_62 | -
Manganese transport in via permease (no H+) | Manganese [cytosol] => Manganese [periplasm] | several | - | k141_166_210 | -
Manganese (Mn+2) transport in via proton symport (periplasm) | H+ [periplasm] + Manganese [periplasm] => H+ [cytosol] + Manganese [cytosol] | several | - | k141_159_98 or (k141_67_88 and k141_67_89 and k141_67_90) | -
Protoheme transport via ABC system  periplasm to cytosol | ATP [cytosol] + H2O [cytosol] + Protoheme [periplasm] => ADP [cytosol] + H+ [cytosol] + Protoheme [cytosol] + Phosphate [cytosol] | several | - | k141_59_13 and k141_59_14 and k141_59_18 | -
Protoheme transport via ABC system (periplasm) | ATP [cytosol] + H2O [cytosol] + Protoheme [cytosol] => ADP [cytosol] + H+ [cytosol] + Protoheme [periplasm] + Phosphate [cytosol] | several | 3.6.3.41 | (k141_222_50 and k141_222_51 and k141_222_52) or (k141_222_50 and k141_222_51 and k141_222_52 and k141_222_53 and k141_222_54) | -
L-phenylalanine reversible transport via proton symport (periplasm) | H+ [periplasm] + L-Phenylalanine [periplasm] => H+ [cytosol] + L-Phenylalanine [cytosol] | several | - | k141_109_14 or k141_169_275 or k141_36_24 or k141_59_80 | -
L-phenylalanine transport out (periplasm) | L-Phenylalanine [cytosol] => L-Phenylalanine [periplasm] | several | - | k141_36_24 | -
L-serine reversible transport via proton symport (periplasm) | H+ [periplasm] + L-Serine [periplasm] => H+ [cytosol] + L-Serine [cytosol] | several | - | k141_128_103 or k141_96_202 | -
L-serine export via facilitated transport | L-Serine [cytosol] => L-Serine [periplasm] | several | - | k141_150_14 | -
L-serine via sodium symport (periplasm) | Sodium [periplasm] + L-Serine [periplasm] => Sodium [cytosol] + L-Serine [cytosol] | several | - | k141_128_78 | -
Spermidine transport via ABC system (periplasm) | ATP [cytosol] + H2O [cytosol] + Spermidine [periplasm] => ADP [cytosol] + H+ [cytosol] + Phosphate [cytosol] + Spermidine [cytosol] | several | 3.6.3.31 | (k141_229_57 and k141_34_3) or (k141_29_128 and k141_29_129) or (k141_29_128 and k141_29_129 and k141_29_131) or (k141_29_128 and k141_29_129 and k141_29_130 and k141_29_131) or (k141_34_2 and k141_34_3 and k141_63_28 and k141_63_29) | -
Spermidine transport out via proton antiport (periplasm) | H+ [periplasm] + Spermidine [cytosol] => H+ [cytosol] + Spermidine [periplasm] | several | - | k141_19_12 and k141_19_13 | -
L-threonine transport via ABC system (periplasm) | ATP [cytosol] + H2O [cytosol] + L-Threonine [periplasm] => ADP [cytosol] + H+ [cytosol] + Phosphate [cytosol] + L-Threonine [cytosol] | several | - | (k141_59_100 and k141_59_94 and k141_59_97 and k141_59_98 and k141_59_99) or (k141_59_100 and k141_59_96 and k141_59_97 and k141_59_98 and k141_59_99) | -
L-threonine efflux transport via proton antiport (periplasm) | H+ [periplasm] + L-Threonine [cytosol] => H+ [cytosol] + L-Threonine [periplasm] | several | - | k141_187_26 or k141_229_9 | -
L-threonine reversible transport via proton symport (periplasm) | H+ [periplasm] + L-Threonine [periplasm] => H+ [cytosol] + L-Threonine [cytosol] | several | - | k141_128_103 | -
L-threonine  via sodium symport (periplasm) | Sodium [periplasm] + L-Threonine [periplasm] => Sodium [cytosol] + L-Threonine [cytosol] | several | - | k141_128_78 | -
L-tryptophan reversible transport via proton symport (periplasm) | H+ [periplasm] + L-Tryptophan [periplasm] => H+ [cytosol] + L-Tryptophan [cytosol] | several | - | k141_122_44 or k141_128_146 or k141_169_275 or k141_36_24 or k141_59_80 | -
L-tryptophan transport out (periplasm) | L-Tryptophan [cytosol] => L-Tryptophan [periplasm] | several | - | k141_36_24 | -
L-tyrosine reversible transport via proton symport (periplasm) | H+ [periplasm] + L-Tyrosine [periplasm] => H+ [cytosol] + L-Tyrosine [cytosol] | several | - | k141_109_14 or k141_166_294 or k141_169_275 or k141_36_24 or k141_59_80 | -
L-tyrosine transport out (periplasm) | L-Tyrosine [cytosol] => L-Tyrosine [periplasm] | several | - | k141_36_24 | -
L-valine transport via ABC system (periplasm) | ATP [cytosol] + H2O [cytosol] + L-Valine [periplasm] => ADP [cytosol] + H+ [cytosol] + Phosphate [cytosol] + L-Valine [cytosol] | several | - | (k141_128_245 and k141_128_246 and k141_128_247 and k141_128_248) or (k141_59_100 and k141_59_94 and k141_59_98 and k141_59_99) or (k141_59_100 and k141_59_94 and k141_59_97 and k141_59_98 and k141_59_99) or (k141_59_100 and k141_59_96 and k141_59_97 and k141_59_98 and k141_59_99) | -
L-valine transport out via proton antiport (periplasm) | H+ [periplasm] + L-Valine [cytosol] => H+ [cytosol] + L-Valine [periplasm] | several | - | k141_174_62 or (k141_96_313 and k141_96_314) | -
L-valine reversible transport via proton symport (periplasm) | H+ [periplasm] + L-Valine [periplasm] => H+ [cytosol] + L-Valine [cytosol] | several | - | k141_105_94 or (k141_96_313 and k141_96_314) | -